AGORA2 Streptococcus agalactiae GB00601: Phenylalanine metabolism
Organism: Streptococcus agalactiae GB00601
11 reactions and 16 genes.

1. 3-deoxy-D-arabino-heptulosonate 7-phosphate synthetase, EC 4.1.2.15
   D-Erythrose 4-phosphate + H2O + Phosphoenolpyruvate => 2-Dehydro-3-deoxy-D-arabino-heptonate 7-phosphate + phosphate  (cytosol)
   Genes: unknown gene and SAG0332_RS113020 and unknown gene
   MetaNetX MNXR1486

2. 3-dehydroquinate synthase, EC 4.2.3.4
   2-Dehydro-3-deoxy-D-arabino-heptonate 7-phosphate => 3-Dehydroquinate + phosphate  (cytosol)
   Genes: SAG0332_RS118810 or WP_001195736.1
   MetaNetX MNXR1594

3. 3-dehydroquinate dehydratase, irreversible, EC 4.2.1.10
   3-Dehydroquinate => 3-Dehydroshikimate + H2O  (cytosol)
   Genes: SAG0332_RS118815 or WP_000589158.1
   MetaNetX MNXR55233

4. shikimate dehydrogenase, EC 1.1.1.25
   3-Dehydroshikimate + H+ + NADPH <=> NADP+ + Shikimate  (cytosol)
   Genes: SAG0332_RS112990 or aroE [WP_001086866.1]
   MetaNetX MNXR55917

5. shikimate kinase, EC 2.7.1.71
   ATP + Shikimate => ADP + H+ + Shikimate 5-phosphate  (cytosol)
   Genes: 1154923.3.1976_1.peg
   MetaNetX MNXR4842

6. 3-phosphoshikimate 1-carboxyvinyltransferase, EC 2.5.1.19
   Phosphoenolpyruvate + Shikimate 5-phosphate <=> 5-O-(1-Carboxyvinyl)-3-phosphoshikimate + phosphate  (cytosol)
   Genes: 1154923.3.1977_6.peg
   MetaNetX MNXR4464

7. chorismate synthase, EC 4.2.3.5
   5-O-(1-Carboxyvinyl)-3-phosphoshikimate => chorismate + phosphate  (cytosol)
   Genes: 1154923.3.357_9.peg
   MetaNetX MNXR1160

8. chorismate mutase, EC 5.4.99.5
   chorismate => Prephenate  (cytosol)
   Genes: 1154923.3.686_10.peg or 1154923.3.755_10.peg
   MetaNetX MNXR1159

9. L-arogenate:2-oxoglutarate aminotransferase, EC 2.6.1.57
   L-Arogenate + Oxaloacetate <=> L-aspartate + Prephenate  (cytosol)
   Genes: 1154923.3.769_21.peg or 1154923.3.975_18.peg
   MetaNetX MNXR8691

10. Phenylalanine Transaminase, EC 2.6.1.1, 2.6.1.42, 2.6.1.5, 2.6.1.57, 2.6.1.58, 2.6.1.9
   2-Oxoglutarate + L-phenylalanine <=> L-glutamate + keto-phenylpyruvate  (cytosol)
   Genes: 1154923.3.769_21.peg or 1154923.3.975_18.peg
   Rhea 25155; KEGG R00694; MetaNetX MNXR102631

11. L-Phenylalanine Carboxy-Lyase, EC 4.1.1.28, 4.1.1.53
   H+ + L-phenylalanine => CO2 + 2-phenylethanamine  (cytosol)
   Genes: WP_000019277.1 or SAG0332_RS111370
   Rhea 19720; KEGG R00699; MetaNetX MNXR102650

Genes: 1154923.3.686_10.peg, 1154923.3.755_10.peg, 1154923.3.357_9.peg, SAG0332_RS113020, SAG0332_RS118810, WP_001195736.1, SAG0332_RS118815, WP_000589158.1, 1154923.3.769_21.peg, 1154923.3.975_18.peg, WP_000019277.1, SAG0332_RS111370, 1154923.3.1977_6.peg, SAG0332_RS112990, aroE, 1154923.3.1976_1.peg